reduced_model_S42 (LewisLabUCSD/iCHO3K): KERATAN SULFATE METABOLISM
Organism: an organism or community that the file does not name
75 reactions and 12 genes.

- h2o + keratan sulfate i → l-fucose + keratan sulfate i, degradation product 1 in the lysosome. alpha-fucosidase, lysosomal, encoded by Fuca1.
- h2o + keratan sulfate i, degradation product 1 → protein-linked asparagine residue (n-glycosylation site) + keratan sulfate i, degradation product 2 in the lysosome. glycosylasparaginase, lysosomal, encoded by Aga.
- h2o + keratan sulfate i, degradation product 2 → n-acetyl-d-glucosamine + keratan sulfate i, degradation product 3 in the lysosome. endo-beta-N-acetylglucosaminidase, lysosomal, no gene assigned.
- h2o + keratan sulfate i, degradation product 3 → n-acetylneuraminate + keratan sulfate i, degradation product 4 in the lysosome. sialidase, lysosomal, encoded by Ctsa and Glb1 and Galns and Neu1.
- h2o + keratan sulfate i, degradation product 4 → H+ + sulfate + keratan sulfate i, degradation product 5 in the lysosome. galactose-6-sulfate sulfatase, lysosomal, encoded by Ctsa and Glb1 and Galns and Neu1.
- 2 h2o + keratan sulfate i, degradation product 5 → 2 d-galactose + keratan sulfate i, degradation product 6 in the lysosome. beta-galactosidase, lysosomal, encoded by (Ctsa and Glb1 and Galns and Neu1) or (Ctsa and Glb1).
- 3 h2o + keratan sulfate i, degradation product 6 → 2 n-acetyl-d-glucosamine + H+ + sulfate + keratan sulfate i, degradation product 8 in the lysosome. Beta-N-Acetylhexosaminidase A, Lysosomal, encoded by Hexa or (Hexa and LOC100756663 and LOC100756951 and LOC100766960).
- h2o + keratan sulfate i, degradation product 8 → d-galactose + keratan sulfate i, degradation product 9 in the lysosome. beta-galactosidase, lysosomal, encoded by (Ctsa and Glb1 and Galns and Neu1) or (Ctsa and Glb1).
- 2 h2o + keratan sulfate i, degradation product 9 → n-acetyl-d-glucosamine + H+ + keratan sulfate i, degradation product 11 + sulfate in the lysosome. Beta-N-Acetylhexosaminidase A, Lysosomal, encoded by Hexa or (Hexa and LOC100756663 and LOC100756951 and LOC100766960).
- h2o + keratan sulfate i, degradation product 11 → d-galactose + keratan sulfate i, degradation product 12 in the lysosome. beta-galactosidase, lysosomal, encoded by (Ctsa and Glb1 and Galns and Neu1) or (Ctsa and Glb1).
- 2 h2o + keratan sulfate i, degradation product 12 → n-acetyl-d-glucosamine + H+ + sulfate + keratan sulfate i, degradation product 14 in the lysosome. Beta-N-Acetylhexosaminidase A, Lysosomal, encoded by Hexa or (Hexa and LOC100756663 and LOC100756951 and LOC100766960).
- h2o + keratan sulfate i, degradation product 14 → d-galactose + keratan sulfate i, degradation product 15 in the lysosome. beta-galactosidase, lysosomal, encoded by (Ctsa and Glb1 and Galns and Neu1) or (Ctsa and Glb1).
- 2 h2o + keratan sulfate i, degradation product 15 → n-acetyl-d-glucosamine + H+ + sulfate + keratan sulfate i, degradation product 17 in the lysosome. Beta-N-Acetylhexosaminidase A, Lysosomal, encoded by Hexa or (Hexa and LOC100756663 and LOC100756951 and LOC100766960).
- h2o + keratan sulfate i, degradation product 17 → d-galactose + keratan sulfate i, degradation product 18 in the lysosome. beta-galactosidase, lysosomal, encoded by (Ctsa and Glb1 and Galns and Neu1) or (Ctsa and Glb1).
- 2 h2o + keratan sulfate i, degradation product 18 → n-acetyl-d-glucosamine + H+ + sulfate + keratan sulfate i, degradation product 20 in the lysosome. Beta-N-Acetylhexosaminidase A, Lysosomal, encoded by Hexa or (Hexa and LOC100756663 and LOC100756951 and LOC100766960).
- h2o + keratan sulfate i, degradation product 20 → d-galactose + keratan sulfate i, degradation product 21 in the lysosome. beta-galactosidase, lysosomal, encoded by (Ctsa and Glb1 and Galns and Neu1) or (Ctsa and Glb1).
- 2 h2o + keratan sulfate i, degradation product 21 → n-acetyl-d-glucosamine + H+ + sulfate + keratan sulfate i, degradation product 23 in the lysosome. Beta-N-Acetylhexosaminidase A, Lysosomal, encoded by Hexa or (Hexa and LOC100756663 and LOC100756951 and LOC100766960).
- h2o + keratan sulfate i, degradation product 23 → d-galactose + keratan sulfate i, degradation product 24 in the lysosome. beta-galactosidase, lysosomal, encoded by (Ctsa and Glb1 and Galns and Neu1) or (Ctsa and Glb1).
- 2 h2o + keratan sulfate i, degradation product 24 → n-acetyl-d-glucosamine + H+ + sulfate + keratan sulfate i, degradation product 26 in the lysosome. Beta-N-Acetylhexosaminidase A, Lysosomal, encoded by Hexa or (Hexa and LOC100756663 and LOC100756951 and LOC100766960).
- h2o + keratan sulfate i, degradation product 26 → d-galactose + keratan sulfate i, degradation product 27 in the lysosome. beta-galactosidase, lysosomal, encoded by (Ctsa and Glb1 and Galns and Neu1) or (Ctsa and Glb1).
- 2 h2o + keratan sulfate i, degradation product 27 → n-acetyl-d-glucosamine + H+ + sulfate + keratan sulfate i, degradation product 29 in the lysosome. Beta-N-Acetylhexosaminidase A, Lysosomal, encoded by Hexa or (Hexa and LOC100756663 and LOC100756951 and LOC100766960).
- h2o + keratan sulfate i, degradation product 29 → d-galactose + keratan sulfate i, degradation product 30 in the lysosome. beta-galactosidase, lysosomal, encoded by (Ctsa and Glb1 and Galns and Neu1) or (Ctsa and Glb1).
- 2 h2o + keratan sulfate i, degradation product 30 → n-acetyl-d-glucosamine + H+ + sulfate + keratan sulfate i, degradation product 32 in the lysosome. Beta-N-Acetylhexosaminidase A, Lysosomal, encoded by Hexa or (Hexa and LOC100756663 and LOC100756951 and LOC100766960).
- h2o + keratan sulfate i, degradation product 32 → d-galactose + keratan sulfate i, degradation product 33 in the lysosome. beta-galactosidase, lysosomal, encoded by (Ctsa and Glb1 and Galns and Neu1) or (Ctsa and Glb1).
- 2 h2o + keratan sulfate i, degradation product 33 → n-acetyl-d-glucosamine + H+ + sulfate + keratan sulfate i, degradation product 35 in the lysosome. Beta-N-Acetylhexosaminidase A, Lysosomal, encoded by Hexa or (Hexa and LOC100756663 and LOC100756951 and LOC100766960).
- h2o + keratan sulfate i, degradation product 35 → d-galactose + keratan sulfate i, degradation product 36 in the lysosome. beta-galactosidase, lysosomal, encoded by (Ctsa and Glb1 and Galns and Neu1) or (Ctsa and Glb1).
- 2 h2o + keratan sulfate i, degradation product 36 → n-acetyl-d-glucosamine + H+ + sulfate + keratan sulfate i, degradation product 38 in the lysosome. Beta-N-Acetylhexosaminidase A, Lysosomal, encoded by Hexa or (Hexa and LOC100756663 and LOC100756951 and LOC100766960).
- h2o + keratan sulfate i, degradation product 38 → d-galactose + keratan sulfate i, degradation product 39 in the lysosome. beta-galactosidase, lysosomal, encoded by (Ctsa and Glb1 and Galns and Neu1) or (Ctsa and Glb1).
- h2o + keratan sulfate i, degradation product 39 → n-acetyl-d-glucosamine + keratan sulfate i, degradation product 40 in the lysosome. beta-N-acetylhexosaminidase, lysosomal, encoded by (Hexa and (LOC100756663 or LOC100756951 or LOC100766960)) or Hexa or LOC100756663 or LOC100756951 or LOC100766960.
- h2o + keratan sulfate i, degradation product 40 → d-galactose + keratan sulfate i, degradation product 41 in the lysosome. beta-galactosidase, lysosomal, encoded by (Ctsa and Glb1 and Galns and Neu1) or (Ctsa and Glb1).
- h2o + keratan sulfate i, degradation product 41 → n-acetyl-d-glucosamine + (alpha-d-mannosyl)2-beta-d-mannosyl-n-acetylglucosamine in the lysosome. beta-N-acetylhexosaminidase, lysosomal, encoded by (Hexa and (LOC100756663 or LOC100756951 or LOC100766960)) or Hexa or LOC100756663 or LOC100756951 or LOC100766960.
- h2o + keratan sulfate ii (core 2-linked), degradation product 1 ⇌ H+ + sulfate + keratan sulfate ii (core 2-linked), degradation product 2 in the lysosome. galactose-6-sulfate sulfatase, lysosomal, encoded by Ctsa and Glb1 and Galns and Neu1.
- 2 h2o + keratan sulfate ii (core 2-linked), degradation product 2 → 2 d-galactose + keratan sulfate ii (core 2-linked), degradation product 3 in the lysosome. beta-galactosidase, lysosomal, encoded by (Ctsa and Glb1 and Galns and Neu1) or (Ctsa and Glb1).
- 2 h2o + keratan sulfate ii (core 2-linked), degradation product 3 → n-acetyl-d-glucosamine + H+ + sulfate + keratan sulfate ii (core 2-linked), degradation product 5 in the lysosome. Beta-N-Acetylhexosaminidase A, Lysosomal, encoded by Hexa or (Hexa and LOC100756663 and LOC100756951 and LOC100766960).
- h2o + keratan sulfate ii (core 2-linked), degradation product 5 → d-galactose + keratan sulfate ii (core 2-linked), degradation product 6 in the lysosome. beta-galactosidase, lysosomal, encoded by (Ctsa and Glb1 and Galns and Neu1) or (Ctsa and Glb1).
- 2 h2o + keratan sulfate ii (core 2-linked), degradation product 6 → n-acetyl-d-glucosamine + H+ + sulfate + keratan sulfate ii (core 2-linked), degradation product 8 in the lysosome. Beta-N-Acetylhexosaminidase A, Lysosomal, encoded by Hexa or (Hexa and LOC100756663 and LOC100756951 and LOC100766960).
- h2o + keratan sulfate ii (core 2-linked), degradation product 8 → d-galactose + keratan sulfate ii (core 2-linked), degradation product 9 in the lysosome. beta-galactosidase, lysosomal, encoded by (Ctsa and Glb1 and Galns and Neu1) or (Ctsa and Glb1).
- h2o + keratan sulfate ii (core 2-linked), degradation product 9 → n-acetyl-d-glucosamine + f1alpha in the lysosome. beta-N-acetylhexosaminidase, lysosomal, encoded by (Hexa and (LOC100756663 or LOC100756951 or LOC100766960)) or Hexa or LOC100756663 or LOC100756951 or LOC100766960.
- h2o + f1alpha → d-galactose + core6 g in the lysosome. beta-galactosidase, lysosomal, encoded by (Ctsa and Glb1 and Galns and Neu1) or (Ctsa and Glb1).
- h2o + core6 g → n-acetyl-d-glucosamine + tn antigen g in the lysosome. N-acetylglucosaminidase, lysosomal, no gene assigned.
- H+ + tn antigen g + udp c9h11n2o12p2 → protein-linked serine residue (glycosaminoglycan attachment site) + udp-n-acetyl-d-galactosamine in the lysosome. Alpha-N-Acetylgalactosaminidase, encoded by Naga.
- H+ + tn antigen g + udp c9h11n2o12p2 → udp-n-acetyl-d-galactosamine + protein-linked serine or threonine residue (o-glycosylation site) in the lysosome. N-acetylgalactosaminidase, alpha-, encoded by Naga.
- h2o + keratan sulfate ii (core 2-linked), degradation product 3 ⇌ H+ + sulfate + keratan sulfate ii (core 2-linked), degradation product 4 in the lysosome. N-acetylglucosamine-6-sulfatase, lysosomal, encoded by Gns.
- h2o + keratan sulfate ii (core 2-linked), degradation product 4 → n-acetyl-d-glucosamine + keratan sulfate ii (core 2-linked), degradation product 5 in the lysosome. beta-N-acetylhexosaminidase, lysosomal, encoded by (Hexa and (LOC100756663 or LOC100756951 or LOC100766960)) or Hexa or LOC100756663 or LOC100756951 or LOC100766960.
- h2o + keratan sulfate ii (core 2-linked), degradation product 6 ⇌ H+ + sulfate + keratan sulfate ii (core 2-linked), degradation product 7 in the lysosome. N-acetylglucosamine-6-sulfatase, lysosomal, encoded by Gns.
- h2o + keratan sulfate ii (core 2-linked), degradation product 7 → n-acetyl-d-glucosamine + keratan sulfate ii (core 2-linked), degradation product 8 in the lysosome. beta-N-acetylhexosaminidase, lysosomal, encoded by (Hexa and (LOC100756663 or LOC100756951 or LOC100766960)) or Hexa or LOC100756663 or LOC100756951 or LOC100766960.
- h2o + keratan sulfate ii (core 4-linked), degradation product 1 ⇌ H+ + sulfate + keratan sulfate ii (core 4-linked), degradation product 2 in the lysosome. galactose-6-sulfate sulfatase, lysosomal, encoded by Ctsa and Glb1 and Galns and Neu1.
- 2 h2o + keratan sulfate ii (core 4-linked), degradation product 2 → 2 d-galactose + keratan sulfate ii (core 4-linked), degradation product 3 in the lysosome. beta-galactosidase, lysosomal, encoded by (Ctsa and Glb1 and Galns and Neu1) or (Ctsa and Glb1).
- 3 h2o + keratan sulfate ii (core 4-linked), degradation product 3 → 2 n-acetyl-d-glucosamine + H+ + sulfate + keratan sulfate ii (core 2-linked), degradation product 5 in the lysosome. Beta-N-Acetylhexosaminidase A, Lysosomal, encoded by Hexa or (Hexa and LOC100756663 and LOC100756951 and LOC100766960).
- h2o + keratan sulfate ii (core 4-linked), degradation product 3 ⇌ H+ + sulfate + keratan sulfate ii (core 4-linked), degradation product 4 in the lysosome. N-acetylglucosamine-6-sulfatase, lysosomal, encoded by Gns.
- 2 h2o + keratan sulfate ii (core 4-linked), degradation product 4 → 2 n-acetyl-d-glucosamine + keratan sulfate ii (core 2-linked), degradation product 5 in the lysosome. beta-N-acetylhexosaminidase, lysosomal, encoded by (Hexa and (LOC100756663 or LOC100756951 or LOC100766960)) or Hexa or LOC100756663 or LOC100756951 or LOC100766960.
- h2o + keratan sulfate i, degradation product 36 → H+ + sulfate + keratan sulfate i, degradation product 37 in the lysosome. N-acetylglucosamine-6-sulfatase, lysosomal, encoded by Gns.
- h2o + keratan sulfate i, degradation product 37 → n-acetyl-d-glucosamine + keratan sulfate i, degradation product 38 in the lysosome. beta-N-acetylhexosaminidase, lysosomal, encoded by (Hexa and (LOC100756663 or LOC100756951 or LOC100766960)) or Hexa or LOC100756663 or LOC100756951 or LOC100766960.
- h2o + keratan sulfate i, degradation product 33 → H+ + sulfate + keratan sulfate i, degradation product 34 in the lysosome. N-acetylglucosamine-6-sulfatase, lysosomal, encoded by Gns.
- h2o + keratan sulfate i, degradation product 34 → n-acetyl-d-glucosamine + keratan sulfate i, degradation product 35 in the lysosome. beta-N-acetylhexosaminidase, lysosomal, encoded by (Hexa and (LOC100756663 or LOC100756951 or LOC100766960)) or Hexa or LOC100756663 or LOC100756951 or LOC100766960.
- h2o + keratan sulfate i, degradation product 30 → H+ + sulfate + keratan sulfate i, degradation product 31 in the lysosome. N-acetylglucosamine-6-sulfatase, lysosomal, encoded by Gns.
- h2o + keratan sulfate i, degradation product 31 → n-acetyl-d-glucosamine + keratan sulfate i, degradation product 32 in the lysosome. beta-N-acetylhexosaminidase, lysosomal, encoded by (Hexa and (LOC100756663 or LOC100756951 or LOC100766960)) or Hexa or LOC100756663 or LOC100756951 or LOC100766960.
- h2o + keratan sulfate i, degradation product 27 → H+ + sulfate + keratan sulfate i, degradation product 28 in the lysosome. N-acetylglucosamine-6-sulfatase, lysosomal, encoded by Gns.
- h2o + keratan sulfate i, degradation product 28 → n-acetyl-d-glucosamine + keratan sulfate i, degradation product 29 in the lysosome. beta-N-acetylhexosaminidase, lysosomal, encoded by (Hexa and (LOC100756663 or LOC100756951 or LOC100766960)) or Hexa or LOC100756663 or LOC100756951 or LOC100766960.
- h2o + keratan sulfate i, degradation product 24 → H+ + sulfate + keratan sulfate i, degradation product 25 in the lysosome. N-acetylglucosamine-6-sulfatase, lysosomal, encoded by Gns.
- h2o + keratan sulfate i, degradation product 25 → n-acetyl-d-glucosamine + keratan sulfate i, degradation product 26 in the lysosome. beta-N-acetylhexosaminidase, lysosomal, encoded by (Hexa and (LOC100756663 or LOC100756951 or LOC100766960)) or Hexa or LOC100756663 or LOC100756951 or LOC100766960.
- h2o + keratan sulfate i, degradation product 21 → H+ + sulfate + keratan sulfate i, degradation product 22 in the lysosome. N-acetylglucosamine-6-sulfatase, lysosomal, encoded by Gns.
- h2o + keratan sulfate i, degradation product 22 → n-acetyl-d-glucosamine + keratan sulfate i, degradation product 23 in the lysosome. beta-N-acetylhexosaminidase, lysosomal, encoded by (Hexa and (LOC100756663 or LOC100756951 or LOC100766960)) or Hexa or LOC100756663 or LOC100756951 or LOC100766960.
- h2o + keratan sulfate i, degradation product 18 → H+ + sulfate + keratan sulfate i, degradation product 19 in the lysosome. N-acetylglucosamine-6-sulfatase, lysosomal, encoded by Gns.
- h2o + keratan sulfate i, degradation product 19 → n-acetyl-d-glucosamine + keratan sulfate i, degradation product 20 in the lysosome. beta-N-acetylhexosaminidase, lysosomal, encoded by (Hexa and (LOC100756663 or LOC100756951 or LOC100766960)) or Hexa or LOC100756663 or LOC100756951 or LOC100766960.
- h2o + keratan sulfate i, degradation product 15 → H+ + sulfate + keratan sulfate i, degradation product 16 in the lysosome. N-acetylglucosamine-6-sulfatase, lysosomal, encoded by Gns.
- h2o + keratan sulfate i, degradation product 16 → n-acetyl-d-glucosamine + keratan sulfate i, degradation product 17 in the lysosome. beta-N-acetylhexosaminidase, lysosomal, encoded by (Hexa and (LOC100756663 or LOC100756951 or LOC100766960)) or Hexa or LOC100756663 or LOC100756951 or LOC100766960.
- h2o + keratan sulfate i, degradation product 12 → H+ + sulfate + keratan sulfate i, degradation product 13 in the lysosome. N-acetylglucosamine-6-sulfatase, lysosomal, encoded by Gns.
- h2o + keratan sulfate i, degradation product 13 → n-acetyl-d-glucosamine + keratan sulfate i, degradation product 14 in the lysosome. beta-N-acetylhexosaminidase, lysosomal, encoded by (Hexa and (LOC100756663 or LOC100756951 or LOC100766960)) or Hexa or LOC100756663 or LOC100756951 or LOC100766960.
- h2o + keratan sulfate i, degradation product 9 → H+ + sulfate + keratan sulfate i, degradation product 10 in the lysosome. N-acetylglucosamine-6-sulfatase, lysosomal, encoded by Gns.
- h2o + keratan sulfate i, degradation product 10 → n-acetyl-d-glucosamine + keratan sulfate i, degradation product 11 in the lysosome. beta-N-acetylhexosaminidase, lysosomal, encoded by (Hexa and (LOC100756663 or LOC100756951 or LOC100766960)) or Hexa or LOC100756663 or LOC100756951 or LOC100766960.
- h2o + keratan sulfate i, degradation product 6 → H+ + sulfate + keratan sulfate i, degradation product 7 in the lysosome. N-acetylglucosamine-6-sulfatase, lysosomal, encoded by Gns.
- 2 h2o + keratan sulfate i, degradation product 7 → 2 n-acetyl-d-glucosamine + keratan sulfate i, degradation product 8 in the lysosome. beta-N-acetylhexosaminidase, lysosomal, encoded by (Hexa and (LOC100756663 or LOC100756951 or LOC100766960)) or Hexa or LOC100756663 or LOC100756951 or LOC100766960.
- h2o + keratan sulfate ii (core 2-linked) → n-acetylneuraminate + keratan sulfate ii (core 2-linked), degradation product 1 in the lysosome. sialidase, lysosomal, encoded by Ctsa and Glb1 and Galns and Neu1.
- h2o + keratan sulfate ii (core 4-linked) → n-acetylneuraminate + keratan sulfate ii (core 4-linked), degradation product 1 in the lysosome. sialidase, lysosomal, encoded by Ctsa and Glb1 and Galns and Neu1.

Genes: Naga, Hexa, LOC100756663, LOC100756951, LOC100766960, Fuca1, Ctsa, Glb1, Galns, Neu1, Aga, Gns